EMBL GEMs Pseudomonas nitroreducens NBRC 12694: Lipids
Organism: Pseudomonas nitroreducens NBRC 12694
5 reactions and 3 genes.
The model file names no subsystems; reactions are grouped by the subsystem or pathway that their identifiers have in BiGG, VMH, KEGG or MetaCyc, so a group may be only a fragment of its pathway.

1. Acetyl CoA C acyltransferase  decanoyl CoA, EC 2.3.1.16
   Acetyl-CoA + Decanoyl CoA ⇌ 3-Oxododecanoyl-CoA + Coenzyme A  (cytosol)
   Genes: GJV37_RS24890 [WP_024764396_1]

2. Acetyl CoA C acyltransferase  dodecanoyl CoA
   Acetyl-CoA + Dodecanoyl CoA n C120CoA ⇌ 3-Oxotetradecanoyl-CoA + Coenzyme A  (cytosol)
   Genes: GJV37_RS24890 [WP_024764396_1]

3. Acyl CoA dehydrogenase  2 methylbutnoyl CoA, EC 1.3.99.2
   O2 + 2 2-Methylbutanoyl-CoA → 2 H2O + 2 Trans-2-Methylbut-2-enoyl-CoA  (cytosol)
   Genes: WP_023102388.1

4. Acyl CoA dehydrogenase  decanoyl CoA, EC 1.1.1, 1.3.99.3
   Nicotinamide adenine dinucleotide + Decanoyl CoA ⇌ Trans-Dec-2-enoyl-CoA + H+ + Nicotinamide adenine dinucleotide - reduced  (cytosol)
   Genes: WP_023102388.1 or GJV37_RS16695 [WP_065083960_1]

5. Acyl CoA dehydrogenase  dodecanoyl CoA
   Nicotinamide adenine dinucleotide + Dodecanoyl CoA n C120CoA ⇌ H+ + Nicotinamide adenine dinucleotide - reduced + Trans Dodec 2 enoyl CoA  (cytosol)
   Genes: WP_023102388.1 or GJV37_RS16695 [WP_065083960_1]